Amaryllidacea alkaloids biosynthesis in Enterobacter hormaechei
Subsystem of Enterobacter-Hormaechei (paromita98/RECONSTRUCTION-OF-GENOME-SCALE-METABOLIC-MODEL), a genome-scale metabolic model of Enterobacter hormaechei. It holds 3 reactions and 1 gene.

- ATP + CoA + Ferulate → PPi + H+ + AMP + Feruloyl-CoA in the cytosol. Ferulate:CoA ligase (AMP-forming) (EC 6.2.1.34), no gene assigned.
- H+ + O2 + NADPH + p-Coumaroyl quinic acid → H2O + NADP + Chlorogenate in the cytosol. trans-5-O-(4-coumaroyl)-D-quinate,NADPH:oxygen oxidoreductase (3'-hydorxylating) (EC 1.14.14.96, 1.14.13.36), encoded by NZ_CP035385_1_583788_582229.
- H+ + O2 + NADPH + 4-Coumaroylshikimate → H2O + NADP + 5-O-Caffeoylshikimic acid in the cytosol. trans-5-O-(4-coumaroyl)-D-shikimate,NADPH:oxygen oxidoreductase (3'-hydorxylating) (EC 1.14.14.96, 1.14.13.36), encoded by NZ_CP035385_1_583788_582229.